Transport, ABC system in Pseudomonas putida KT2440
Subsystem of iJN1463_naringenin_corrected (SBGlab/introduccion_a_FLYCOP), a genome-scale metabolic model of Pseudomonas putida KT2440. It holds 53 reactions and 73 genes.
The model file names no subsystems; reactions are grouped by the subsystem or pathway that their identifiers have in BiGG, VMH, KEGG or MetaCyc, so a group may be only a fragment of its pathway.

1. 1 3 diaminopromane transport via ABC system  periplasm
   1 3 Diaminopropane [periplasm] + ATP [cytosol] + H2O [cytosol] => 1 3 Diaminopropane [cytosol] + ADP [cytosol] + H+ [cytosol] + Phosphate [cytosol]

2. Cadaverine transport via ABC system  periplasm
   1,5-Diaminopentane [periplasm] + ATP [cytosol] + H2O [cytosol] => 1,5-Diaminopentane [cytosol] + ADP [cytosol] + H+ [cytosol] + Phosphate [cytosol]

3. 1 4 Diguanidinobutane transport via ABC system  periplasm
   ATP [cytosol] + 1 4 Diguanidinobutane [periplasm] + H2O [cytosol] => ADP [cytosol] + 1 4 Diguanidinobutane [cytosol] + H+ [cytosol] + Phosphate [cytosol]

4. Carnosine transport via ABC system  periplasm
   ATP [cytosol] + L-Carnosine [periplasm] + H2O [cytosol] => ADP [cytosol] + L-Carnosine [cytosol] + H+ [cytosol] + Phosphate [cytosol]
   Genes: (PP_0882 or PP_0884 or PP_0885) and PP_0881 and PP_0880 and PP_0879 and PP_0878

5. Choline sulfate ABC transporter
   ATP [cytosol] + Choline sulfate [periplasm] + H2O [cytosol] => ADP [cytosol] + Choline sulfate [cytosol] + H+ [cytosol] + Phosphate [cytosol]
   Genes: (PP_0075 and PP_0076) or (PP_0868 and (PP_0869 or PP_0871) and PP_0870)

6. D leucine transport via ABC system  periplasm
   ATP [cytosol] + D Leucine [periplasm] + H2O [cytosol] => ADP [cytosol] + H+ [cytosol] + D Leucine [cytosol] + Phosphate [cytosol]

7. D lysine transport via ABC system  periplasm
   ATP [cytosol] + H2O [cytosol] + D-Lysine [periplasm] => ADP [cytosol] + H+ [cytosol] + D-Lysine [cytosol] + Phosphate [cytosol]
   Genes: (PP_0280 and PP_0281 and PP_0282 and PP_0283) or (PP_4483 and PP_4484 and PP_4485 and PP_4486) or (PP_3593 and PP_3594 and PP_3595 and PP_3597)

8. Glycine betaine transport via ABC system  periplasm
   ATP [cytosol] + N,N-Dimethylglycine [periplasm] + H2O [cytosol] => ADP [cytosol] + N,N-Dimethylglycine [cytosol] + H+ [cytosol] + Phosphate [cytosol]
   Genes: PP_0294 and PP_0295 and PP_0296

9. Dimethyl sulfone transport via ABC system  periplasm
   ATP [cytosol] + Dimethyl sulfone [periplasm] + H2O [cytosol] => ADP [cytosol] + Dimethyl sulfone [cytosol] + H+ [cytosol] + Phosphate [cytosol]
   Genes: (PP_0237 and PP_0240 and PP_0239) or (PP_0233 and PP_0232 and PP_0231)

10. L ectoine transport via ABC system  periplasm
   ATP [cytosol] + L Ectoine [periplasm] + H2O [cytosol] => ADP [cytosol] + L Ectoine [cytosol] + H+ [cytosol] + Phosphate [cytosol]
   Genes: PP_4425 and PP_4428 and PP_4427 and PP_4426

11. L Glycinylglutamine  Gly Gln  transport via ABC system  periplasm
   ATP [cytosol] + L glycinylglutamine [periplasm] + H2O [cytosol] => ADP [cytosol] + H+ [cytosol] + L glycinylglutamine [cytosol] + Phosphate [cytosol]
   Genes: (PP_0882 or PP_0884 or PP_0885) and PP_0881 and PP_0880 and PP_0879 and PP_0878

12. L Glycinylglutamate  Gly Glu  transport via ABC system  periplasm
   ATP [cytosol] + L glycinylglutamate [periplasm] + H2O [cytosol] => ADP [cytosol] + H+ [cytosol] + L glycinylglutamate [cytosol] + Phosphate [cytosol]
   Genes: (PP_0882 or PP_0884 or PP_0885) and PP_0881 and PP_0880 and PP_0879 and PP_0878

13. L Glycinilglycine  Gly Gly  transport via ABC system  periplasm
   ATP [cytosol] + Glycylglycine [periplasm] + H2O [cytosol] => ADP [cytosol] + H+ [cytosol] + Glycylglycine [cytosol] + Phosphate [cytosol]
   Genes: (PP_0882 or PP_0884 or PP_0885) and PP_0881 and PP_0880 and PP_0879 and PP_0878

14. L Glycinylmethionine  Gly Met  transport via ABC system  periplasm
   ATP [cytosol] + L Glycinylmethionine [periplasm] + H2O [cytosol] => ADP [cytosol] + H+ [cytosol] + L Glycinylmethionine [cytosol] + Phosphate [cytosol]
   Genes: (PP_0882 or PP_0884 or PP_0885) and PP_0881 and PP_0880 and PP_0879 and PP_0878

15. L Glycinilphenylalanin  Gly Phe  transport via ABC system  periplasm
   ATP [cytosol] + Glycylphenylalanine [periplasm] + H2O [cytosol] => ADP [cytosol] + H+ [cytosol] + Glycylphenylalanine [cytosol] + Phosphate [cytosol]
   Genes: (PP_0882 or PP_0884 or PP_0885) and PP_0881 and PP_0880 and PP_0879 and PP_0878

16. L Glycinylserine  Gly Ser  transport via ABC system  periplasm
   ATP [cytosol] + L glycinylserine [periplasm] + H2O [cytosol] => ADP [cytosol] + H+ [cytosol] + L glycinylserine [cytosol] + Phosphate [cytosol]
   Genes: (PP_0882 or PP_0884 or PP_0885) and PP_0881 and PP_0880 and PP_0879 and PP_0878

17. Guanidinoacetate transport via ABC system  periplasm
   ATP [cytosol] + Guanidinoacetate [periplasm] + H2O [cytosol] => ADP [cytosol] + H+ [cytosol] + Guanidinoacetate [cytosol] + Phosphate [cytosol]

18. Guanidinovaleric acid transport via ABC system  periplasm
   ATP [cytosol] + Delta Guanidinovaleric acid [periplasm] + H2O [cytosol] => ADP [cytosol] + H+ [cytosol] + Delta Guanidinovaleric acid [cytosol] + Phosphate [cytosol]

19. L hcys L transport via ABC system  periplasm
   ATP [cytosol] + L-Homocysteine [periplasm] + H2O [cytosol] => ADP [cytosol] + H+ [cytosol] + L-Homocysteine [cytosol] + Phosphate [cytosol]

20. L Histidinylglycine  His Gly  transport via ABC system  periplasm
   ATP [cytosol] + H2O [cytosol] + L histidinylglycine [periplasm] => ADP [cytosol] + H+ [cytosol] + L histidinylglycine [cytosol] + Phosphate [cytosol]
   Genes: (PP_0882 or PP_0884 or PP_0885) and PP_0881 and PP_0880 and PP_0879 and PP_0878

21. L Histidinylhistidine  His His  transport via ABC system  periplasm
   ATP [cytosol] + H2O [cytosol] + L histidinylhistidine [periplasm] => ADP [cytosol] + H+ [cytosol] + L histidinylhistidine [cytosol] + Phosphate [cytosol]
   Genes: (PP_0882 or PP_0884 or PP_0885) and PP_0881 and PP_0880 and PP_0879 and PP_0878

22. L leucylleucine  leuleu  transport via ABC system  periplasm
   ATP [cytosol] + Leucylleucine [periplasm] + H2O [cytosol] => ADP [cytosol] + H+ [cytosol] + Leucylleucine [cytosol] + Phosphate [cytosol]
   Genes: (PP_0882 or PP_0884 or PP_0885) and PP_0881 and PP_0880 and PP_0879 and PP_0878

23. Mannose transport via ABC transporter
   ATP [cytosol] + H2O [cytosol] + D-Mannose [periplasm] => ADP [cytosol] + H+ [cytosol] + D-Mannose [cytosol] + Phosphate [cytosol]

24. Carbamoylputrescine transport via ABC system  periplasm
   N-Carbamoylputrescine [periplasm] + ATP [cytosol] + H2O [cytosol] => N-Carbamoylputrescine [cytosol] + ADP [cytosol] + H+ [cytosol] + Phosphate [cytosol]

25. Oxo arginine transport via ABC system  periplasm
   ATP [cytosol] + H2O [cytosol] + 2-Oxoarginine [periplasm] => ADP [cytosol] + H+ [cytosol] + Phosphate [cytosol] + 2-Oxoarginine [cytosol]

26. Phenylacetaldehyde transport via ABC system  periplasm
   ATP [cytosol] + H2O [cytosol] + Phenylacetaldehyde [periplasm] => ADP [cytosol] + H+ [cytosol] + Phenylacetaldehyde [cytosol] + Phosphate [cytosol]
   Genes: PP_3466 or (PP_2673 and PP_2676)

27. Phenylethylethanol abc transporter
   ATP [cytosol] + H2O [cytosol] + Phenylethyl alcohol [periplasm] => ADP [cytosol] + H+ [cytosol] + Phosphate [cytosol] + Phenylethyl alcohol [cytosol]
   Genes: PP_2673 and PP_2676

28. Phenyl ethylamine transport via ABC system  periplasm
   ATP [cytosol] + H2O [cytosol] + Phenethylamine [periplasm] => ADP [cytosol] + H+ [cytosol] + Phosphate [cytosol] + Phenethylamine [cytosol]
   Genes: PP_3466

29. Phosphate transport via ABC system  uptake  periplasm
   ATP [cytosol] + H2O [cytosol] + Diphosphate [periplasm] => ADP [cytosol] + H+ [cytosol] + Phosphate [cytosol] + Diphosphate [cytosol]
   Genes: (PP_5327 and PP_5326 and PP_5328 and PP_5329) or (PP_2658 and PP_2659 and PP_2657 and PP_2656)

30. Siroheme transport via ABC system  periplasm to cytosol
   ATP [cytosol] + H2O [cytosol] + Siroheme [periplasm] => ADP [cytosol] + H+ [cytosol] + Phosphate [cytosol] + Siroheme [cytosol]
   Genes: PP_4689 and PP_4687 and PP_4688 and PP_4686

31. Urea transport via ABC system (periplasm)
   ATP [cytosol] + H2O [cytosol] + Urea [periplasm] => ADP [cytosol] + H+ [cytosol] + Phosphate [cytosol] + Urea [cytosol]
   Genes: PP_4841 and PP_4842 and PP_4843 and PP_4844 and PP_4845

32. Pentanesulfonate transport via ABC system  periplasm
   ATP [cytosol] + H2O [cytosol] + Pentanesulfonate [periplasm] => ADP [cytosol] + H+ [cytosol] + Phosphate [cytosol] + Pentanesulfonate [cytosol]
   Genes: (PP_0237 and PP_0240 and PP_0239) or (PP_0233 and PP_0232 and PP_0231)

33. D amino valeric acid transport via ABC system  periplasm
   5-Aminopentanoate [periplasm] + ATP [cytosol] + H2O [cytosol] => 5-Aminopentanoate [cytosol] + ADP [cytosol] + H+ [cytosol] + Phosphate [cytosol]
   Genes: PP_1137 and PP_1138 and PP_1139 and PP_1140 and PP_1141

34. L oxoproline transport via ABC system
   5-Oxoproline [periplasm] + ATP [cytosol] + H2O [cytosol] => 5-Oxoproline [cytosol] + ADP [cytosol] + H+ [cytosol] + Phosphate [cytosol]

35. Agmatine transport via ABC system  periplasm
   Agmatine [periplasm] + ATP [cytosol] + H2O [cytosol] => ADP [cytosol] + Agmatine [cytosol] + H+ [cytosol] + Phosphate [cytosol]

36. L Alaninylglutamate  LalaLglu  transport via ABC system  periplasm
   L-alanine-L-glutamate [periplasm] + ATP [cytosol] + H2O [cytosol] => L-alanine-L-glutamate [cytosol] + ADP [cytosol] + H+ [cytosol] + Phosphate [cytosol]
   Genes: (PP_0882 or PP_0884 or PP_0885) and PP_0881 and PP_0880 and PP_0879 and PP_0878

37. L Alaninylhistidine  Ala His  transport via ABC system  periplasm
   ATP [cytosol] + L alaninylhistidine [periplasm] + H2O [cytosol] => ADP [cytosol] + L alaninylhistidine [cytosol] + H+ [cytosol] + Phosphate [cytosol]
   Genes: (PP_0882 or PP_0884 or PP_0885) and PP_0881 and PP_0880 and PP_0879 and PP_0878

38. L Alaninylleucine  Ala Leu  transport via ABC system  periplasm
   ATP [cytosol] + L alaninylleucine [periplasm] + H2O [cytosol] => ADP [cytosol] + L alaninylleucine [cytosol] + H+ [cytosol] + Phosphate [cytosol]
   Genes: (PP_0882 or PP_0884 or PP_0885) and PP_0881 and PP_0880 and PP_0879 and PP_0878

39. L Alaninylthreonine  Ala thr  transport via ABC system  periplasm
   ATP [cytosol] + L alaninylthreonine [periplasm] + H2O [cytosol] => ADP [cytosol] + L alaninylthreonine [cytosol] + H+ [cytosol] + Phosphate [cytosol]
   Genes: (PP_0882 or PP_0884 or PP_0885) and PP_0881 and PP_0880 and PP_0879 and PP_0878

40. L Alaninyltryptophan  Ala Trp  transport via ABC system  periplasm
   ATP [cytosol] + L alaninyltryptophan [periplasm] + H2O [cytosol] => ADP [cytosol] + L alaninyltryptophan [cytosol] + H+ [cytosol] + Phosphate [cytosol]
   Genes: (PP_0882 or PP_0884 or PP_0885) and PP_0881 and PP_0880 and PP_0879 and PP_0878

41. Beta alanyl L alanine transport via ABC system  periplasm
   ATP [cytosol] + Beta alanylL alanine [periplasm] + H2O [cytosol] => ADP [cytosol] + Beta alanylL alanine [cytosol] + H+ [cytosol] + Phosphate [cytosol]
   Genes: (PP_0882 or PP_0884 or PP_0885) and PP_0881 and PP_0880 and PP_0879 and PP_0878

42. Beta alanyl beta alanine transport via ABC system  periplasm
   ATP [cytosol] + Beta alanyl beta alanine [periplasm] + H2O [cytosol] => ADP [cytosol] + Beta alanyl beta alanine [cytosol] + H+ [cytosol] + Phosphate [cytosol]
   Genes: (PP_0882 or PP_0884 or PP_0885) and PP_0881 and PP_0880 and PP_0879 and PP_0878

43. Beta alanyl L glycine transport via ABC system  periplasm
   ATP [cytosol] + Beta alanylL glycine [periplasm] + H2O [cytosol] => ADP [cytosol] + Beta alanylL glycine [cytosol] + H+ [cytosol] + Phosphate [cytosol]
   Genes: (PP_0882 or PP_0884 or PP_0885) and PP_0881 and PP_0880 and PP_0879 and PP_0878

44. Beta alanyl L leucine transport via ABC system  periplasm
   ATP [cytosol] + Beta alanylL leucine [periplasm] + H2O [cytosol] => ADP [cytosol] + Beta alanylL leucine [cytosol] + H+ [cytosol] + Phosphate [cytosol]
   Genes: (PP_0882 or PP_0884 or PP_0885) and PP_0881 and PP_0880 and PP_0879 and PP_0878

45. Beta alanyl L alanine transport via ABC system  periplasm
   ATP [cytosol] + Beta Alaninamide [periplasm] + H2O [cytosol] => ADP [cytosol] + Beta Alaninamide [cytosol] + H+ [cytosol] + Phosphate [cytosol]
   Genes: (PP_0882 or PP_0884 or PP_0885) and PP_0881 and PP_0880 and PP_0879 and PP_0878

46. D arginine transport via ABC system  periplasm
   ATP [cytosol] + D-Arginine [periplasm] + H2O [cytosol] => ADP [cytosol] + D-Arginine [cytosol] + H+ [cytosol] + Phosphate [cytosol]

47. D asparagine transport via ABC system  periplasm
   ATP [cytosol] + D Asparagine [periplasm] + H2O [cytosol] => ADP [cytosol] + D Asparagine [cytosol] + H+ [cytosol] + Phosphate [cytosol]

48. D Ornithine transport via ABC system  periplasm
   ATP [cytosol] + H2O [cytosol] + D-Ornithine [periplasm] => ADP [cytosol] + H+ [cytosol] + D-Ornithine [cytosol] + Phosphate [cytosol]
   Genes: PP_0280 and PP_0281 and PP_0282 and PP_0283

49. D proline transport via ABC system  periplasm
   ATP [cytosol] + H2O [cytosol] + D-Proline [periplasm] => ADP [cytosol] + H+ [cytosol] + Phosphate [cytosol] + D-Proline [cytosol]

50. D valine transport via ABC system  periplasm
   ATP [cytosol] + H2O [cytosol] + D Valine [periplasm] => ADP [cytosol] + H+ [cytosol] + Phosphate [cytosol] + D Valine [cytosol]
   Genes: PP_4863 and PP_4864 and PP_4866 and PP_4867 and PP_4865

51. GABA transport via ABC system  periplasm
   4-Aminobutanoate [periplasm] + ATP [cytosol] + H2O [cytosol] => 4-Aminobutanoate [cytosol] + ADP [cytosol] + H+ [cytosol] + Phosphate [cytosol]
   Genes: PP_3814 and PP_3815 and PP_3816 and PP_3817

52. Cis 4 Hydroxy D proline transport via ABC system
   Cis 4 Hydroxy D proline [periplasm] + ATP [cytosol] + H2O [cytosol] => Cis 4 Hydroxy D proline [cytosol] + ADP [cytosol] + H+ [cytosol] + Phosphate [cytosol]
   Genes: PP_1259

53. Trans 4 Hydroxy D proline transport via ABC system
   Trans 4 Hydroxy L proline [periplasm] + ATP [cytosol] + H2O [cytosol] => Trans 4 Hydroxy L proline [cytosol] + ADP [cytosol] + H+ [cytosol] + Phosphate [cytosol]
   Genes: PP_1259